Cardiolipin Biosynthesis CL(15:0/15:0/18:1(9Z)/24:1(11Z)) (PW011476)

Organism: Saccharomyces cerevisiae S288C
Source: YMDB

Reactions of these enzymes among the pathway's metabolites
1. PA(15:0/15:0) + Hydrogen Ion + Cytidine triphosphate => Pyrophosphate + CDP-DG(15:0/15:0); enzyme: Phosphatidate cytidylyltransferase (CDS1), Phosphatidate cytidylyltransferase, mitochondrial (TAM41)
2. CDP-DG(15:0/15:0) + Glycerol 3-phosphate => PGP(15:0/15:0) + Hydrogen Ion + Cytidine monophosphate; enzyme: CDP-diacylglycerol--glycerol-3-phosphate 3-phosphatidyltransferase (PGS1)
3. PGP(15:0/15:0) + Water => Phosphate + PG(15:0/15:0); enzyme: Phosphatidylglycerophosphatase GEP4, mitochondrial (GEP4)
4. PG(15:0/15:0) + CDP-DG(18:1(9Z)/24:1(11Z)) => Cytidine monophosphate + Hydrogen Ion + CL(15:0/15:0/18:1(9Z)/24:1(11Z)); enzyme: Cardiolipin synthase (CRD1)
5. CL(15:0/15:0/18:1(9Z)/24:1(11Z)) => 1-MLCL(0:0/16:0/16:0/16:0); enzyme: Cld1p (N1P9W4)
6. 2-MLCL(16:0/16:0/16:0/0:0) => CL(15:0/15:0/18:1(9Z)/24:1(11Z)); enzyme: Taz1p (N1NWI7)

Proteins
Probable 1-acyl-sn-glycerol-3-phosphate acyltransferase (SLC1, YDL052C, P33333); Glycerol-3-phosphate O-acyltransferase 1 (GPT1, YBL011W, P32784); Glycerol-3-phosphate O-acyltransferase 2 (GPT2, YKR067W, P36148); Lysophospholipid acyltransferase (ALE1, YOR175C, Q08548); CDP-diacylglycerol--glycerol-3-phosphate 3-phosphatidyltransferase (PGS1, YCL004W, P25578); Phosphatidate cytidylyltransferase (CDS1, YBR029C, P38221); Cardiolipin synthase (CRD1, YDL142C, Q07560); Lipase 5 (TGL5, YOR081C, Q12043); Lipase 4 (TGL4, YKR089C, P36165); Phosphatidylglycerophosphatase GEP4, mitochondrial (GEP4, YHR100C, P38812); Taz1p (N1NWI7); Cld1p (N1P9W4); Mitochondrial distribution and morphology protein 35 (MDM35, YKL053C-A, O60200); Mitochondrial distribution and morphology protein 10 (MDM10, YAL010C, P18409); Maintenance of mitochondrial morphology protein 1 (MMM1, YLL006W, P41800); Mitochondrial distribution and morphology protein 34 (MDM34, YGL219C, P53083); Phosphatidate cytidylyltransferase, mitochondrial (TAM41, YGR046W, P53230); Protein UPS1, mitochondrial (UPS1, YLR193C, Q05776); Lysophosphatidic acid:oleoyl-CoA acyltransferase 1 (LOA1, YPR139C, Q06508); Mitochondrial distribution and morphology protein 12 (MDM12, YOL009C, Q92328)

Metabolites
Coenzyme A; Glycerol 3-phosphate; Pyrophosphate; LPA(16:0/0:0); Cytidine triphosphate; Palmityl-CoA; Dihydroxyacetone phosphate; Cytidine monophosphate; NADPH; NADP; hexadec-2-enoyl-CoA; palmitoyl-CoA; hydron; water; phosphate; PA(16:0/16:1(9Z)); CL(15:0/15:0/18:1(9Z)/24:1(11Z)); 1-MLCL(0:0/16:0/16:0/16:0); 2-MLCL(16:0/16:0/16:0/0:0); CDP-DG(15:0/15:0); CDP-DG(18:1(9Z)/24:1(11Z)); PA(15:0/15:0); PGP(15:0/15:0); PG(15:0/15:0); Glycerone phosphate